AGORA2 Salmonella enterica subsp enterica serovar Newport str Shandong 3: Beta-alanine metabolism
Organism: Salmonella enterica subsp enterica serovar Newport str Shandong 3
9 reactions and 17 genes.

- trimethylenediaminium + Water + O2 -> beta-Aminopropion aldehyde + Hydrogen peroxide + Ammonium in the cytosol. 1, 3-Diaminopropane:Oxygen Oxidoreductase (Deaminating), encoded by WP_001094307.1. MetaNetX MNXR94687.
- beta-Aminopropion aldehyde + Water + Nicotinamide adenine dinucleotide -> beta-alanine + 2 proton + Nicotinamide adenine dinucleotide - reduced in the cytosol. Beta-Aminopropion Aldehyde:NAD+ Oxidoreductase, encoded by WP_000153505.1 or WP_001097680.1 or WP_000183988.1 or G207_RS32695. MetaNetX MNXR95891.
- Anserine + Water <-> 3-Methylhistidine + beta-alanine in the cytosol. beta-Alanyl-N(pai)-methyl-L-histidine hydrolase, encoded by WP_000444529.1.
- beta-Alanopine + Water + Nicotinamide adenine dinucleotide <-> beta-alanine + proton + Nicotinamide adenine dinucleotide - reduced + Pyruvate in the cytosol. N-(D-1-carboxyethyl)-beta-alanine:NAD+ oxidoreductase(beta-alanine-forming), encoded by WP_000624379.1 or G207_RS41330.
- Water + N-Acetyl-beta-alanine <-> Acetate + beta-alanine in the cytosol. N-Acetyl-beta-alanine amidohydrolase, encoded by G207_RS30685 or WP_000271186.1.
- 4-Aminobutanal + Water + Nicotinamide adenine dinucleotide -> 4-Aminobutanoate + 2 proton + Nicotinamide adenine dinucleotide - reduced in the cytosol. Aminobutyraldehyde Dehydrogenase (EC 1.2.1.-, 1.2.1.19, 1.2.1.3), encoded by (WP_000153505.1 or WP_001097680.1 or WP_000183988.1 or G207_RS32695) or G207_RS26430 or (WP_001289141.1 or WP_000799940.1 or G207_RS37305). Rhea 19108; KEGG R02549; MetaNetX MNXR95191.
- 4-Aminobutanal + Water + Nicotinamide adenine dinucleotide phosphate <-> 4-Aminobutanoate + 2 proton + Nicotinamide adenine dinucleotide phosphate - reduced in the cytosol. 4-Aminobutyraldehyde:nad[c]+ oxidoreductase (EC 1.2.1.3), encoded by WP_000183988.1 or G207_RS32695 or WP_001097680.1 or WP_000153505.1. MetaNetX MNXR14923.
- L-aspartate + proton -> beta-alanine + Carbon dioxide in the cytosol. Aspartate 1-Decarboxylase (EC 4.1.1.11, 4.1.1.15), encoded by 1275977.3.3779.peg. Rhea 19500; KEGG R00489; MetaNetX MNXR96077.
- beta-Alanyl-CoA <-> proton + Ammonium + acryloyl-CoA(4-) in the cytosol. beta-Alanyl-CoA cmmonia-lyase, encoded by G207_RS43550 or WP_001230047.1.

Genes: WP_001094307.1, WP_000153505.1, WP_001097680.1, WP_000183988.1, G207_RS32695, G207_RS26430, WP_001289141.1, WP_000799940.1, G207_RS37305, 1275977.3.3779.peg, G207_RS43550, WP_001230047.1, WP_000444529.1, WP_000624379.1, G207_RS41330, G207_RS30685, WP_000271186.1